ecModel (SysBioChalmers/EnzymeConstrained_humanModels): Bile acid recycling
Organism: Homo sapiens
57 reactions and 15 genes.

- ATP [cytosol] + bilirubin-bisglucuronoside [cytosol] + H2O [cytosol] -> ADP [cytosol] + bilirubin-bisglucuronoside [extracellular] + Pi [cytosol]. HMR_1896, encoded by ABCC2 or ABCC1.
- H2O [cytosol] + sulfoglycolithocholate [cytosol] + 4.2867e-05 prot_P08842 [extracellular] -> glycolithocholate [cytosol] + H+ [cytosol] + sulfate [cytosol]. (No1), encoded by STS.
- 2 ATP [cytosol] + chenodiol [cytosol] + 2 H2O [cytosol] -> 2 ADP [cytosol] + chenodiol [extracellular] + 2 Pi [cytosol]. HMR_1853, encoded by ABCC2 or ABCC1.
- chenodiol [extracellular] + 2 Na+ [extracellular] -> chenodiol [cytosol] + 2 Na+ [cytosol]. HMR_1864, encoded by SLC10A1 or SLC10A2.
- chenodiol [cytosol] + glutathionyl-leukotriene C4 [extracellular] + HCO3- [extracellular] -> chenodiol [extracellular] + glutathionyl-leukotriene C4 [cytosol] + HCO3- [cytosol]. (reversible), encoded by SLC7A9 or SLCO1A2 or SLCO1B3.
- chenodiol [extracellular] + glutathionyl-leukotriene C4 [cytosol] + HCO3- [cytosol] -> chenodiol [cytosol] + glutathionyl-leukotriene C4 [extracellular] + HCO3- [extracellular]. HMR_1886, encoded by SLC7A9 or SLCO1A2 or SLCO1B3.
- chenodiol [cytosol] + HCO3- [extracellular] + S-glutathionyl-2-4-dinitrobenzene [extracellular] -> chenodiol [extracellular] + HCO3- [cytosol] + S-glutathionyl-2-4-dinitrobenzene [cytosol]. (reversible), encoded by SLC7A9 or SLCO1A2 or SLCO1B3.
- chenodiol [extracellular] + HCO3- [cytosol] + S-glutathionyl-2-4-dinitrobenzene [cytosol] -> chenodiol [cytosol] + HCO3- [extracellular] + S-glutathionyl-2-4-dinitrobenzene [extracellular]. HMR_1887, encoded by SLC7A9 or SLCO1A2 or SLCO1B3.
- chenodiol [cytosol] + HCO3- [extracellular] + S-glutathionyl-ethacrynic acid [extracellular] -> chenodiol [extracellular] + HCO3- [cytosol] + S-glutathionyl-ethacrynic acid [cytosol]. (reversible), encoded by SLC7A9 or SLCO1A2 or SLCO1B3.
- chenodiol [extracellular] + HCO3- [cytosol] + S-glutathionyl-ethacrynic acid [cytosol] -> chenodiol [cytosol] + HCO3- [extracellular] + S-glutathionyl-ethacrynic acid [extracellular]. HMR_1888, encoded by SLC7A9 or SLCO1A2 or SLCO1B3.
- cholate [cytosol] + GSH [extracellular] + HCO3- [extracellular] -> cholate [extracellular] + GSH [cytosol] + HCO3- [cytosol]. (reversible), encoded by SLC7A9 or SLCO1A2 or SLCO1B3.
- cholate [extracellular] + GSH [cytosol] + HCO3- [cytosol] -> cholate [cytosol] + GSH [extracellular] + HCO3- [extracellular]. HMR_1875, encoded by SLC7A9 or SLCO1A2 or SLCO1B3.
- cholate [cytosol] + glutathionyl-leukotriene C4 [extracellular] + HCO3- [extracellular] -> cholate [extracellular] + glutathionyl-leukotriene C4 [cytosol] + HCO3- [cytosol]. (reversible), encoded by SLC7A9 or SLCO1A2 or SLCO1B3.
- cholate [extracellular] + glutathionyl-leukotriene C4 [cytosol] + HCO3- [cytosol] -> cholate [cytosol] + glutathionyl-leukotriene C4 [extracellular] + HCO3- [extracellular]. HMR_1880, encoded by SLC7A9 or SLCO1A2 or SLCO1B3.
- cholate [cytosol] + HCO3- [extracellular] + S-glutathionyl-2-4-dinitrobenzene [extracellular] -> cholate [extracellular] + HCO3- [cytosol] + S-glutathionyl-2-4-dinitrobenzene [cytosol]. (reversible), encoded by SLC7A9 or SLCO1A2 or SLCO1B3.
- cholate [extracellular] + HCO3- [cytosol] + S-glutathionyl-2-4-dinitrobenzene [cytosol] -> cholate [cytosol] + HCO3- [extracellular] + S-glutathionyl-2-4-dinitrobenzene [extracellular]. HMR_1881, encoded by SLC7A9 or SLCO1A2 or SLCO1B3.
- cholate [cytosol] + HCO3- [extracellular] + S-glutathionyl-ethacrynic acid [extracellular] -> cholate [extracellular] + HCO3- [cytosol] + S-glutathionyl-ethacrynic acid [cytosol]. (reversible), encoded by SLC7A9 or SLCO1A2 or SLCO1B3.
- cholate [extracellular] + HCO3- [cytosol] + S-glutathionyl-ethacrynic acid [cytosol] -> cholate [cytosol] + HCO3- [extracellular] + S-glutathionyl-ethacrynic acid [extracellular]. HMR_1882, encoded by SLC7A9 or SLCO1A2 or SLCO1B3.
- glycocholate [cytosol] + GSH [extracellular] + HCO3- [extracellular] -> glycocholate [extracellular] + GSH [cytosol] + HCO3- [cytosol]. (reversible), encoded by SLC7A9 or SLCO1A2 or SLCO1B3.
- glycocholate [extracellular] + Na+ [extracellular] -> glycocholate [cytosol] + Na+ [cytosol]. HMR_1862, encoded by SLC10A1 or SLC10A2.
- ATP [cytosol] + glycocholate [cytosol] + H2O [cytosol] -> ADP [cytosol] + glycocholate [extracellular] + Pi [cytosol]. HMR_1868, encoded by ABCB11 or ABCC3 or ABCC4 or SLC51A or SLC51B.
- glycocholate [extracellular] + 2 Na+ [extracellular] -> glycocholate [cytosol] + 2 Na+ [cytosol]. HMR_1863, encoded by SLC10A1 or SLC10A2.
- glutathionyl-leukotriene C4 [extracellular] + glycocholate [cytosol] + HCO3- [extracellular] -> glutathionyl-leukotriene C4 [cytosol] + glycocholate [extracellular] + HCO3- [cytosol]. (reversible), encoded by SLC7A9 or SLCO1A2 or SLCO1B3.
- glutathionyl-leukotriene C4 [cytosol] + glycocholate [extracellular] + HCO3- [cytosol] -> glutathionyl-leukotriene C4 [extracellular] + glycocholate [cytosol] + HCO3- [extracellular]. HMR_1883, encoded by SLC7A9 or SLCO1A2 or SLCO1B3.
- glutathionyl-leukotriene C4 [extracellular] + HCO3- [extracellular] + taurocholate [cytosol] -> glutathionyl-leukotriene C4 [cytosol] + HCO3- [cytosol] + taurocholate [extracellular]. (reversible), encoded by SLC7A9 or SLCO1A2 or SLCO1B3.
- glutathionyl-leukotriene C4 [cytosol] + HCO3- [cytosol] + taurocholate [extracellular] -> glutathionyl-leukotriene C4 [extracellular] + HCO3- [extracellular] + taurocholate [cytosol]. HMR_1889, encoded by SLC7A9 or SLCO1A2 or SLCO1B3.
- glutathionyl-leukotriene C4 [extracellular] + HCO3- [extracellular] + taurochenodeoxycholate [cytosol] -> glutathionyl-leukotriene C4 [cytosol] + HCO3- [cytosol] + taurochenodeoxycholate [extracellular]. (reversible), encoded by SLC7A9 or SLCO1A2 or SLCO1B3.
- glutathionyl-leukotriene C4 [cytosol] + HCO3- [cytosol] + taurochenodeoxycholate [extracellular] -> glutathionyl-leukotriene C4 [extracellular] + HCO3- [extracellular] + taurochenodeoxycholate [cytosol]. HMR_1892, encoded by SLC7A9 or SLCO1A2 or SLCO1B3.
- GSH [extracellular] + HCO3- [extracellular] + taurocholate [cytosol] -> GSH [cytosol] + HCO3- [cytosol] + taurocholate [extracellular]. (reversible), encoded by SLC7A9 or SLCO1A2 or SLCO1B3.
- glycocholate [extracellular] + GSH [cytosol] + HCO3- [cytosol] -> glycocholate [cytosol] + GSH [extracellular] + HCO3- [extracellular]. HMR_1876, encoded by SLC7A9 or SLCO1A2 or SLCO1B3.
- glycocholate [cytosol] + HCO3- [extracellular] + S-glutathionyl-2-4-dinitrobenzene [extracellular] -> glycocholate [extracellular] + HCO3- [cytosol] + S-glutathionyl-2-4-dinitrobenzene [cytosol]. (reversible), encoded by SLC7A9 or SLCO1A2 or SLCO1B3.
- glycocholate [extracellular] + HCO3- [cytosol] + S-glutathionyl-2-4-dinitrobenzene [cytosol] -> glycocholate [cytosol] + HCO3- [extracellular] + S-glutathionyl-2-4-dinitrobenzene [extracellular]. HMR_1884, encoded by SLC7A9 or SLCO1A2 or SLCO1B3.
- glycocholate [cytosol] + HCO3- [extracellular] + S-glutathionyl-ethacrynic acid [extracellular] -> glycocholate [extracellular] + HCO3- [cytosol] + S-glutathionyl-ethacrynic acid [cytosol]. (reversible), encoded by SLC7A9 or SLCO1A2 or SLCO1B3.
- glycocholate [extracellular] + HCO3- [cytosol] + S-glutathionyl-ethacrynic acid [cytosol] -> glycocholate [cytosol] + HCO3- [extracellular] + S-glutathionyl-ethacrynic acid [extracellular]. HMR_1885, encoded by SLC7A9 or SLCO1A2 or SLCO1B3.
- GSH [extracellular] + HCO3- [extracellular] + taurochenodeoxycholate [cytosol] -> GSH [cytosol] + HCO3- [cytosol] + taurochenodeoxycholate [extracellular]. (reversible), encoded by SLC7A9 or SLCO1A2 or SLCO1B3.
- GSH [cytosol] + HCO3- [cytosol] + taurocholate [extracellular] -> GSH [extracellular] + HCO3- [extracellular] + taurocholate [cytosol]. HMR_1877, encoded by SLC7A9 or SLCO1A2 or SLCO1B3.
- HCO3- [extracellular] + S-glutathionyl-2-4-dinitrobenzene [extracellular] + taurocholate [cytosol] -> HCO3- [cytosol] + S-glutathionyl-2-4-dinitrobenzene [cytosol] + taurocholate [extracellular]. (reversible), encoded by SLC7A9 or SLCO1A2 or SLCO1B3.
- GSH [cytosol] + HCO3- [cytosol] + taurochenodeoxycholate [extracellular] -> GSH [extracellular] + HCO3- [extracellular] + taurochenodeoxycholate [cytosol]. HMR_1879, encoded by SLC7A9 or SLCO1A2 or SLCO1B3.
- HCO3- [extracellular] + S-glutathionyl-ethacrynic acid [extracellular] + taurocholate [cytosol] -> HCO3- [cytosol] + S-glutathionyl-ethacrynic acid [cytosol] + taurocholate [extracellular]. (reversible), encoded by SLC7A9 or SLCO1A2 or SLCO1B3.
- HCO3- [cytosol] + S-glutathionyl-2-4-dinitrobenzene [cytosol] + taurocholate [extracellular] -> HCO3- [extracellular] + S-glutathionyl-2-4-dinitrobenzene [extracellular] + taurocholate [cytosol]. HMR_1890, encoded by SLC7A9 or SLCO1A2 or SLCO1B3.
- HCO3- [extracellular] + S-glutathionyl-2-4-dinitrobenzene [extracellular] + taurochenodeoxycholate [cytosol] -> HCO3- [cytosol] + S-glutathionyl-2-4-dinitrobenzene [cytosol] + taurochenodeoxycholate [extracellular]. (reversible), encoded by SLC7A9 or SLCO1A2 or SLCO1B3.
- HCO3- [cytosol] + S-glutathionyl-ethacrynic acid [cytosol] + taurocholate [extracellular] -> HCO3- [extracellular] + S-glutathionyl-ethacrynic acid [extracellular] + taurocholate [cytosol]. HMR_1891, encoded by SLC7A9 or SLCO1A2 or SLCO1B3.
- HCO3- [extracellular] + S-glutathionyl-ethacrynic acid [extracellular] + taurochenodeoxycholate [cytosol] -> HCO3- [cytosol] + S-glutathionyl-ethacrynic acid [cytosol] + taurochenodeoxycholate [extracellular]. (reversible), encoded by SLC7A9 or SLCO1A2 or SLCO1B3.
- HCO3- [cytosol] + S-glutathionyl-2-4-dinitrobenzene [cytosol] + taurochenodeoxycholate [extracellular] -> HCO3- [extracellular] + S-glutathionyl-2-4-dinitrobenzene [extracellular] + taurochenodeoxycholate [cytosol]. HMR_1893, encoded by SLC7A9 or SLCO1A2 or SLCO1B3.
- ATP [cytosol] + H2O [cytosol] + taurochenodeoxycholate [cytosol] -> ADP [cytosol] + Pi [cytosol] + taurochenodeoxycholate [extracellular]. HMR_1872, encoded by ABCB11 or ABCC1 or ABCC3 or ABCC4 or SLC51A or SLC51B.
- 2 Na+ [extracellular] + taurochenodeoxycholate [extracellular] -> 2 Na+ [cytosol] + taurochenodeoxycholate [cytosol]. HMR_1866, encoded by SLC10A1 or SLC10A2.
- HCO3- [cytosol] + S-glutathionyl-ethacrynic acid [cytosol] + taurochenodeoxycholate [extracellular] -> HCO3- [extracellular] + S-glutathionyl-ethacrynic acid [extracellular] + taurochenodeoxycholate [cytosol]. HMR_1894, encoded by SLC7A9 or SLCO1A2 or SLCO1B3.
- ATP [cytosol] + H2O [cytosol] + taurocholate [cytosol] -> ADP [cytosol] + Pi [cytosol] + taurocholate [extracellular]. HMR_1870, encoded by ABCB11 or ABCC3 or ABCC4 or SLC51A or SLC51B.
- 2 Na+ [extracellular] + taurocholate [extracellular] -> 2 Na+ [cytosol] + taurocholate [cytosol]. HMR_1865, encoded by SLC10A1 or SLC10A2.
- glycochenodeoxycholate [extracellular] + 2 Na+ [extracellular] -> glycochenodeoxycholate [cytosol] + 2 Na+ [cytosol]. HMR_1867, encoded by SLC10A1 or SLC10A2.
- ATP [cytosol] + glycochenodeoxycholate [cytosol] + H2O [cytosol] -> ADP [cytosol] + glycochenodeoxycholate [extracellular] + Pi [cytosol]. HMR_1874, encoded by ABCB11 or ABCC3 or ABCC4 or SLC51A or SLC51B.
- AMP + choloyl-CoA + PPi -> pmet_HMR_1848 in the endoplasmic reticulum. (arm), encoded by SLC27A5 or SLC27A2.
- 0.00017815 prot_Q9Y2P5 [extracellular] + pmet_HMR_1848 [endoplasmic reticulum] -> ATP [endoplasmic reticulum] + cholate [endoplasmic reticulum] + CoA [endoplasmic reticulum]. (No1), encoded by SLC27A5.
- ATP + cholate + CoA -> pmet_HMR_1848_REV in the endoplasmic reticulum. (reversible) (arm), encoded by SLC27A5 or SLC27A2.
- 0.00017815 prot_Q9Y2P5 [extracellular] + pmet_HMR_1848_REV [endoplasmic reticulum] -> AMP [endoplasmic reticulum] + choloyl-CoA [endoplasmic reticulum] + PPi [endoplasmic reticulum]. (reversible) (No1), encoded by SLC27A5.
- 0.0095785 prot_O14975 [extracellular] + pmet_HMR_1848_REV [endoplasmic reticulum] -> AMP [endoplasmic reticulum] + choloyl-CoA [endoplasmic reticulum] + PPi [endoplasmic reticulum]. (reversible) (No2), encoded by SLC27A2.
- 0.00023148 prot_O14975 [extracellular] + pmet_HMR_1848 [endoplasmic reticulum] -> ATP [endoplasmic reticulum] + cholate [endoplasmic reticulum] + CoA [endoplasmic reticulum]. (No2), encoded by SLC27A2.